Biosynthesis of secondary metabolites - Enterobacter sp. HK169 (part 1 of 2)
KEGG pathway enhk01110
Organism: Enterobacter sp. HK169 (Prokaryotes > Bacteria > Enterobacteria > Enterobacter)
Derived from the reference map by orthology, which does not show that the pathway is active here.
Only part of this genome's gene assignments is listed here.
Class: Pathway map

## Valine/isoleucine biosynthesis, pyruvate => valine / 2-oxobutanoate => isoleucine (module M00019, complete in this genome)
(1) Pyruvate <=> (S)-2-Acetolactate. (S)-2-Acetolactate + CO2 <=> 2 Pyruvate (R00226, EC 2.2.1.6). Catalysed by acetolactate synthase I/III small subunit: ilvH (EnteroDNA1_03481); acetolactate synthase II small subunit: ilvM (EnteroDNA1_02628).
(2) (S)-2-Acetolactate <=> 3-Hydroxy-3-methyl-2-oxobutanoic acid (R05071, EC 1.1.1.86). Catalysed by ketol-acid reductoisomerase: ilvC (EnteroDNA1_02623).
(3) 3-Hydroxy-3-methyl-2-oxobutanoic acid <=> (R)-2,3-Dihydroxy-3-methylbutanoate. (R)-2,3-Dihydroxy-3-methylbutanoate + NADP+ <=> 3-Hydroxy-3-methyl-2-oxobutanoic acid + NADPH + H+ (R04440, EC 1.1.1.86). Catalysed by ketol-acid reductoisomerase: ilvC.
* Alternative to steps 2-3: (S)-2-Acetolactate => (R)-2,3-Dihydroxy-3-methylbutanoate. (R)-2,3-Dihydroxy-3-methylbutanoate + NADP+ <=> (S)-2-Acetolactate + NADPH + H+ (R04439, EC 1.1.1.86). Catalysed by ketol-acid reductoisomerase: ilvC.
(4) (R)-2,3-Dihydroxy-3-methylbutanoate <=> 3-Methyl-2-oxobutanoic acid. (R)-2,3-Dihydroxy-3-methylbutanoate <=> 3-Methyl-2-oxobutanoic acid + H2O (R04441, EC 4.2.1.9). Catalysed by dihydroxy-acid dehydratase: ilvD (EnteroDNA1_02626).
(5) 3-Methyl-2-oxobutanoic acid <=> L-Valine. L-Valine + 2-Oxoglutarate <=> 3-Methyl-2-oxobutanoic acid + L-Glutamate (R01214, EC 2.6.1.42). Catalysed by branched-chain amino acid aminotransferase: ilvE (EnteroDNA1_02627).
(6) New starting compound: 2-Oxobutanoate <=> (S)-2-Aceto-2-hydroxybutanoate. Pyruvate + 2-Oxobutanoate <=> (S)-2-Aceto-2-hydroxybutanoate + CO2 (R08648, EC 2.2.1.6). Catalysed by acetolactate synthase I/III small subunit: ilvH; acetolactate synthase II small subunit: ilvM.
(7) (S)-2-Aceto-2-hydroxybutanoate <=> (R)-3-Hydroxy-3-methyl-2-oxopentanoate (R05069, EC 1.1.1.86). Catalysed by ketol-acid reductoisomerase: ilvC.
(8) (R)-3-Hydroxy-3-methyl-2-oxopentanoate <=> (R)-2,3-Dihydroxy-3-methylpentanoate. (R)-2,3-Dihydroxy-3-methylpentanoate + NADP+ <=> (R)-3-Hydroxy-3-methyl-2-oxopentanoate + NADPH + H+ (R05068, EC 1.1.1.86). Catalysed by ketol-acid reductoisomerase: ilvC.
(9) (R)-2,3-Dihydroxy-3-methylpentanoate <=> (S)-3-Methyl-2-oxopentanoic acid. (R)-2,3-Dihydroxy-3-methylpentanoate <=> (S)-3-Methyl-2-oxopentanoic acid + H2O (R05070, EC 4.2.1.9). Catalysed by dihydroxy-acid dehydratase: ilvD.
(10) (S)-3-Methyl-2-oxopentanoic acid <=> L-Isoleucine. L-Isoleucine + 2-Oxoglutarate <=> (S)-3-Methyl-2-oxopentanoic acid + L-Glutamate (R02199, EC 2.6.1.42). Catalysed by branched-chain amino acid aminotransferase: ilvE.

## Heme biosynthesis, plants and bacteria, glutamate => heme (module M00121, complete in this genome)
(1) L-Glutamate <=> L-Glutamyl-tRNA(Glu). tRNA(Glu) + L-Glutamate + ATP <=> L-Glutamyl-tRNA(Glu) + Diphosphate + AMP (R05578, EC 6.1.1.17). Catalysed by glutamyl-tRNA synthetase: gltX (EnteroDNA1_01550).
(2) L-Glutamyl-tRNA(Glu) <=> (S)-4-Amino-5-oxopentanoate. L-Glutamyl-tRNA(Glu) + NADPH + H+ <=> (S)-4-Amino-5-oxopentanoate + tRNA(Glu) + NADP+ (R04109, EC 1.2.1.70). Catalysed by glutamyl-tRNA reductase: hemA (EnteroDNA1_00971).
(3) (S)-4-Amino-5-oxopentanoate <=> 5-Aminolevulinate. Reaction R02272.
(4) 5-Aminolevulinate <=> Porphobilinogen. 2 5-Aminolevulinate <=> Porphobilinogen + 2 H2O (R00036, EC 4.2.1.24). Catalysed by porphobilinogen synthase: hemB (EnteroDNA1_03671).
(5) Porphobilinogen <=> Hydroxymethylbilane. 4 Porphobilinogen + H2O <=> Hydroxymethylbilane + 4 Ammonia (R00084, EC 2.5.1.61). Catalysed by hydroxymethylbilane synthase: hemC (EnteroDNA1_02596).
(6) Hydroxymethylbilane <=> Uroporphyrinogen III. Hydroxymethylbilane <=> Uroporphyrinogen III + H2O (R03165, EC 4.2.1.75). Catalysed by uroporphyrinogen-III synthase: hemD (EnteroDNA1_02597).
(7) Uroporphyrinogen III <=> Coproporphyrinogen III. Uroporphyrinogen III <=> Coproporphyrinogen III + 4 CO2 (R03197, EC 4.1.1.37). Catalysed by uroporphyrinogen decarboxylase: hemE (EnteroDNA1_02995).
(8) Coproporphyrinogen III <=> Protoporphyrinogen IX. Coproporphyrinogen III + Oxygen <=> Protoporphyrinogen IX + 2 CO2 + 2 H2O (R03220, EC 1.3.3.3). Catalysed by coproporphyrinogen III oxidase: hemF (EnteroDNA1_01576). Alternatively: Coproporphyrinogen III + 2 S-Adenosyl-L-methionine <=> Protoporphyrinogen IX + 2 CO2 + 2 L-Methionine + 2 5'-Deoxyadenosine (R06895, EC 1.3.98.3). Catalysed by oxygen-independent coproporphyrinogen III oxidase: hemN_2 (EnteroDNA1_02723).
(9) Protoporphyrinogen IX <=> Protoporphyrin. Protoporphyrinogen IX + 3 Quinone <=> Protoporphyrin + 3 Hydroquinone (R09489, EC 1.3.5.3). Catalysed by menaquinone-dependent protoporphyrinogen oxidase: hemG (EnteroDNA1_02558).
(10) Protoporphyrin <=> Heme. Protoporphyrin + Fe2+ <=> Heme + 2 H+ (R00310, EC 4.98.1.1). Catalysed by protoporphyrin/coproporphyrin ferrochelatase: hemH (EnteroDNA1_03787).

## Histidine biosynthesis, PRPP => histidine (module M00026, complete in this genome)
(1) 5-Phospho-alpha-D-ribose 1-diphosphate <=> 1-(5-Phospho-D-ribosyl)-ATP. 1-(5-Phospho-D-ribosyl)-ATP + Diphosphate <=> ATP + 5-Phospho-alpha-D-ribose 1-diphosphate (R01071, EC 2.4.2.17). Catalysed by ATP phosphoribosyltransferase: hisG (EnteroDNA1_01272).
(2) 1-(5-Phospho-D-ribosyl)-ATP <=> Phosphoribosyl-AMP. 1-(5-Phospho-D-ribosyl)-ATP + H2O <=> Phosphoribosyl-AMP + Diphosphate (R04035, EC 3.6.1.31). Catalysed by phosphoribosyl-AMP cyclohydrolase / phosphoribosyl-ATP pyrophosphohydrolase: hisE (EnteroDNA1_01279).
(3) Phosphoribosyl-AMP <=> 5-(5-Phospho-D-ribosylaminoformimino)-1-(5-phosphoribosyl)-imidazole-4-carboxamide. Phosphoribosyl-AMP + H2O <=> 5-(5-Phospho-D-ribosylaminoformimino)-1-(5-phosphoribosyl)-imidazole-4-carboxamide (R04037, EC 3.5.4.19). Catalysed by phosphoribosyl-AMP cyclohydrolase / phosphoribosyl-ATP pyrophosphohydrolase: hisE.
(4) 5-(5-Phospho-D-ribosylaminoformimino)-1-(5-phosphoribosyl)-imidazole-4-carboxamide <=> N-(5'-Phospho-D-1'-ribulosylformimino)-5-amino-1-(5''-phospho-D-ribosyl)-4-imidazolecarboxamide. Reaction R04640.
(5) N-(5'-Phospho-D-1'-ribulosylformimino)-5-amino-1-(5''-phospho-D-ribosyl)-4-imidazolecarboxamide <=> D-erythro-1-(Imidazol-4-yl)glycerol 3-phosphate. N-(5'-Phospho-D-1'-ribulosylformimino)-5-amino-1-(5''-phospho-D-ribosyl)-4-imidazolecarboxamide + L-Glutamine <=> D-erythro-1-(Imidazol-4-yl)glycerol 3-phosphate + 1-(5'-Phosphoribosyl)-5-amino-4-imidazolecarboxamide + L-Glutamate (R04558, EC 4.3.2.10). Catalysed by imidazole glycerol-phosphate synthase subunit HisF: hisF (EnteroDNA1_01278); imidazole glycerol-phosphate synthase subunit HisH: hisH (EnteroDNA1_01276).
(6) D-erythro-1-(Imidazol-4-yl)glycerol 3-phosphate <=> 3-(Imidazol-4-yl)-2-oxopropyl phosphate. D-erythro-1-(Imidazol-4-yl)glycerol 3-phosphate <=> 3-(Imidazol-4-yl)-2-oxopropyl phosphate + H2O (R03457, EC 4.2.1.19). Catalysed by imidazoleglycerol-phosphate dehydratase / histidinol-phosphatase: hisB (EnteroDNA1_01275).
(7) 3-(Imidazol-4-yl)-2-oxopropyl phosphate <=> L-Histidinol phosphate. L-Histidinol phosphate + 2-Oxoglutarate <=> 3-(Imidazol-4-yl)-2-oxopropyl phosphate + L-Glutamate (R03243, EC 2.6.1.9). Catalysed by histidinol-phosphate aminotransferase: hisC (EnteroDNA1_01274).
(8) L-Histidinol phosphate <=> L-Histidinol. L-Histidinol phosphate + H2O <=> L-Histidinol + Orthophosphate (R03013, EC 3.1.3.15). Catalysed by imidazoleglycerol-phosphate dehydratase / histidinol-phosphatase: hisB.
(9) L-Histidinol <=> L-Histidinal. L-Histidinol + NAD+ <=> L-Histidinal + NADH + H+ (R03012, EC 1.1.1.23). Catalysed by histidinol dehydrogenase: hisD (EnteroDNA1_01273).
(10) L-Histidinal <=> L-Histidine. L-Histidinal + H2O + NAD+ <=> L-Histidine + NADH + H+ (R01163, EC 1.1.1.23). Catalysed by histidinol dehydrogenase: hisD.

## Ubiquinone biosynthesis, prokaryotes, chorismate (+ polyprenyl-PP) => ubiquinol (module M00117, complete in this genome)
(1) Chorismate <=> 4-Hydroxybenzoate. Reaction R01302.
(2) 4-Hydroxybenzoate + all-trans-Polyprenyl diphosphate <=> 4-Hydroxy-3-polyprenylbenzoate. all-trans-Polyprenyl diphosphate + 4-Hydroxybenzoate <=> 4-Hydroxy-3-polyprenylbenzoate + Diphosphate (R05000, EC 2.5.1.39). Catalysed by 4-hydroxybenzoate polyprenyltransferase: ubiA (EnteroDNA1_03032).
(3) 4-Hydroxy-3-polyprenylbenzoate <=> 2-Polyprenylphenol. 2-Polyprenylphenol + CO2 <=> 4-Hydroxy-3-polyprenylbenzoate (R04985, EC 4.1.1.98). Catalysed by flavin prenyltransferase: ubiX (EnteroDNA1_01497).
(4) 2-Polyprenylphenol <=> 2-Polyprenyl-6-hydroxyphenol. 2-Polyprenylphenol + NADPH + H+ + Oxygen <=> 2-Polyprenyl-6-hydroxyphenol + NADP+ + H2O (R08768, EC 1.14.13.240). Catalysed by 2-polyprenylphenol 6-hydroxylase: ubiI (EnteroDNA1_02012).
(5) 2-Polyprenyl-6-hydroxyphenol <=> 2-Polyprenyl-6-methoxyphenol. 2-Polyprenyl-6-hydroxyphenol + S-Adenosyl-L-methionine <=> 2-Polyprenyl-6-methoxyphenol + S-Adenosyl-L-homocysteine (R08769, EC 2.1.1.222). Catalysed by 2-polyprenyl-6-hydroxyphenyl methylase / 3-demethylubiquinone-9 3-methyltransferase: ubiG_1 (EnteroDNA1_01436).
(6) 2-Polyprenyl-6-methoxyphenol <=> 2-Methoxy-6-all-trans-polyprenyl-1,4-benzoquinol. 2-Polyprenyl-6-methoxyphenol + Oxygen <=> 2-Methoxy-6-all-trans-polyprenyl-1,4-benzoquinol + H2O (R12658, EC 1.14.13.-). Catalysed by 2-octaprenyl-6-methoxyphenol hydroxylase: ubiH (EnteroDNA1_02013).
(7) 2-Methoxy-6-all-trans-polyprenyl-1,4-benzoquinol <=> 5-Methoxy-2-methyl-3-(all-trans-polyprenyl)benzene-1,4-diol. Reaction R09737.
(8) 5-Methoxy-2-methyl-3-(all-trans-polyprenyl)benzene-1,4-diol <=> 3-Demethylubiquinol. 5-Methoxy-2-methyl-3-(all-trans-polyprenyl)benzene-1,4-diol + Reduced acceptor + Oxygen <=> 3-Demethylubiquinol + Acceptor + H2O (R12067, EC 1.14.99.60). Catalysed by 3-demethoxyubiquinol 3-hydroxylase: ubiF (EnteroDNA1_03972).
(9) 3-Demethylubiquinol <=> Ubiquinol. S-Adenosyl-L-methionine + 3-Demethylubiquinol <=> S-Adenosyl-L-homocysteine + Ubiquinol (R12657, EC 2.1.1.64). Catalysed by 2-polyprenyl-6-hydroxyphenyl methylase / 3-demethylubiquinone-9 3-methyltransferase: ubiG_1.

## C5 isoprenoid biosynthesis, non-mevalonate pathway (module M00096, complete in this genome)
(1) D-Glyceraldehyde 3-phosphate + Pyruvate <=> 1-Deoxy-D-xylulose 5-phosphate. Pyruvate + D-Glyceraldehyde 3-phosphate <=> 1-Deoxy-D-xylulose 5-phosphate + CO2 (R05636, EC 2.2.1.7). Catalysed by 1-deoxy-D-xylulose-5-phosphate synthase: dxs_2 (EnteroDNA1_03721).
(2) 1-Deoxy-D-xylulose 5-phosphate <=> 2-C-Methyl-D-erythritol 4-phosphate. 2-C-Methyl-D-erythritol 4-phosphate + NADP+ <=> 1-Deoxy-D-xylulose 5-phosphate + NADPH + H+ (R05688, EC 1.1.1.267). Catalysed by 1-deoxy-D-xylulose-5-phosphate reductoisomerase: dxr (EnteroDNA1_03566).
(3) 2-C-Methyl-D-erythritol 4-phosphate <=> 4-(Cytidine 5'-diphospho)-2-C-methyl-D-erythritol. Reaction R05633.
(4) 4-(Cytidine 5'-diphospho)-2-C-methyl-D-erythritol <=> 2-Phospho-4-(cytidine 5'-diphospho)-2-C-methyl-D-erythritol. 4-(Cytidine 5'-diphospho)-2-C-methyl-D-erythritol + ATP <=> 2-Phospho-4-(cytidine 5'-diphospho)-2-C-methyl-D-erythritol + ADP (R05634, EC 2.7.1.148). Catalysed by 4-diphosphocytidyl-2-C-methyl-D-erythritol kinase: ispE (EnteroDNA1_00973).
(5) 2-Phospho-4-(cytidine 5'-diphospho)-2-C-methyl-D-erythritol <=> 2-C-Methyl-D-erythritol 2,4-cyclodiphosphate. 2-Phospho-4-(cytidine 5'-diphospho)-2-C-methyl-D-erythritol <=> 2-C-Methyl-D-erythritol 2,4-cyclodiphosphate + CMP (R05637, EC 4.6.1.12). Catalysed by 2-C-methyl-D-erythritol 2,4-cyclodiphosphate synthase: ispF (EnteroDNA1_01899).
(6) 2-C-Methyl-D-erythritol 2,4-cyclodiphosphate <=> 1-Hydroxy-2-methyl-2-butenyl 4-diphosphate. 2-C-Methyl-D-erythritol 2,4-cyclodiphosphate + 2 Reduced ferredoxin <=> 1-Hydroxy-2-methyl-2-butenyl 4-diphosphate + H2O + 2 Oxidized ferredoxin (R08689, EC 1.17.7.1). Catalysed by (E)-4-hydroxy-3-methylbut-2-enyl-diphosphate synthase: ispG (EnteroDNA1_01646). Alternatively: 1-Hydroxy-2-methyl-2-butenyl 4-diphosphate + H2O + Oxidized flavodoxin <=> 2-C-Methyl-D-erythritol 2,4-cyclodiphosphate + Reduced flavodoxin (R10859, EC 1.17.7.3). Catalysed by (E)-4-hydroxy-3-methylbut-2-enyl-diphosphate synthase: ispG.
(7) 1-Hydroxy-2-methyl-2-butenyl 4-diphosphate <=> Isopentenyl diphosphate. Reaction R05884.
(8) Isopentenyl diphosphate <=> Dimethylallyl diphosphate (R01123, EC 5.3.3.2). Catalysed by isopentenyl-diphosphate Delta-isomerase: idi (EnteroDNA1_01994).

## Glyoxylate cycle (module M00012, complete in this genome)
(1) Acetyl-CoA + Oxaloacetate <=> Citrate. Citrate + CoA <=> Acetyl-CoA + H2O + Oxaloacetate (R00351, EC 2.3.3.1). Catalysed by citrate synthase: gltA (EnteroDNA1_04010).
(2) Citrate <=> cis-Aconitate. Citrate <=> cis-Aconitate + H2O (R01325, EC 4.2.1.3). Catalysed by aconitate hydratase 2 / 2-methylisocitrate dehydratase: acnB (EnteroDNA1_03521).
(3) cis-Aconitate <=> Isocitrate. Isocitrate <=> cis-Aconitate + H2O (R01900, EC 4.2.1.3). Catalysed by aconitate hydratase 2 / 2-methylisocitrate dehydratase: acnB.
(4) Isocitrate <=> Glyoxylate. Isocitrate <=> Succinate + Glyoxylate (R00479, EC 4.1.3.1). Catalysed by isocitrate/methylisocitrate lyase: aceA (EnteroDNA1_03008).
(5) Acetyl-CoA + Glyoxylate <=> (S)-Malate. (S)-Malate + CoA <=> Acetyl-CoA + H2O + Glyoxylate (R00472, EC 2.3.3.9). Catalysed by malate synthase: aceB (EnteroDNA1_03007).
(6) (S)-Malate <=> Oxaloacetate. (S)-Malate + NAD+ <=> Oxaloacetate + NADH + H+ (R00342, EC 1.1.1.37). Catalysed by malate dehydrogenase: mdh (EnteroDNA1_02310).

## Threonine biosynthesis, aspartate => homoserine => threonine (module M00018, complete in this genome)
(1) L-Aspartate <=> 4-Phospho-L-aspartate. ATP + L-Aspartate <=> ADP + 4-Phospho-L-aspartate (R00480, EC 2.7.2.4). Catalysed by aspartate kinase: lysC (EnteroDNA1_03018); bifunctional aspartokinase / homoserine dehydrogenase 1: thrA (EnteroDNA1_03425).
(2) 4-Phospho-L-aspartate <=> L-Aspartate 4-semialdehyde. L-Aspartate 4-semialdehyde + Orthophosphate + NADP+ <=> 4-Phospho-L-aspartate + NADPH + H+ (R02291, EC 1.2.1.11). Catalysed by aspartate-semialdehyde dehydrogenase: asd (EnteroDNA1_02474).
(3) L-Aspartate 4-semialdehyde <=> L-Homoserine. L-Homoserine + NAD+ <=> L-Aspartate 4-semialdehyde + NADH + H+ (R01773, EC 1.1.1.3). Catalysed by bifunctional aspartokinase / homoserine dehydrogenase 1: thrA. Alternatively: L-Homoserine + NADP+ <=> L-Aspartate 4-semialdehyde + NADPH + H+ (R01775, EC 1.1.1.3). Catalysed by bifunctional aspartokinase / homoserine dehydrogenase 1: thrA.
(4) L-Homoserine <=> O-Phospho-L-homoserine. ATP + L-Homoserine <=> ADP + O-Phospho-L-homoserine (R01771, EC 2.7.1.39). Catalysed by homoserine kinase: thrB (EnteroDNA1_03426).
(5) O-Phospho-L-homoserine <=> L-Threonine. O-Phospho-L-homoserine + H2O <=> L-Threonine + Orthophosphate (R01466, EC 4.2.3.1). Catalysed by threonine synthase: thrC (EnteroDNA1_03427).

## Trehalose biosynthesis, D-glucose-1P => trehalose (module M00565, complete in this genome)
(1) D-Glucose 1-phosphate <=> ADP-glucose. ATP + D-Glucose 1-phosphate <=> Diphosphate + ADP-glucose (R00948, EC 2.7.7.27). Catalysed by glucose-1-phosphate adenylyltransferase: glgC (EnteroDNA1_02471).
(2) ADP-glucose <=> Amylose. ADP-glucose + Amylose <=> ADP + Amylose (R02421, EC 2.4.1.21). Catalysed by starch synthase: glgA (EnteroDNA1_02470).
(3) Amylose <=> Starch. Reaction R02110.
(4) Starch <=> Maltodextrin. Starch + n H2O <=> (n+1) Maltodextrin (R11261, EC 3.2.1.68). Catalysed by isoamylase: glgX_1 (EnteroDNA1_00654).
(5) Maltodextrin <=> 1-alpha-D-[(1->4)-alpha-D-Glucosyl](n-1)-alpha-D-glucopyranoside (R01824, EC 5.4.99.15). Catalysed by (1->4)-alpha-D-glucan 1-alpha-D-glucosylmutase: treY (EnteroDNA1_00655).
(6) 1-alpha-D-[(1->4)-alpha-D-Glucosyl](n-1)-alpha-D-glucopyranoside <=> alpha,alpha-Trehalose. 1-alpha-D-[(1->4)-alpha-D-Glucosyl](n-1)-alpha-D-glucopyranoside + H2O <=> alpha,alpha-Trehalose + Maltodextrin (R11256, EC 3.2.1.141). Catalysed by maltooligosyltrehalose trehalohydrolase: treZ (EnteroDNA1_00656).

## Shikimate pathway, phosphoenolpyruvate + erythrose-4P => chorismate (module M00022, complete in this genome)
(1) Phosphoenolpyruvate + D-Erythrose 4-phosphate <=> 2-Dehydro-3-deoxy-D-arabino-heptonate 7-phosphate. Reaction R01826.
(2) 2-Dehydro-3-deoxy-D-arabino-heptonate 7-phosphate <=> 3-Dehydroquinate. 2-Dehydro-3-deoxy-D-arabino-heptonate 7-phosphate <=> 3-Dehydroquinate + Orthophosphate (R03083, EC 4.2.3.4). Catalysed by 3-dehydroquinate synthase: aroB (EnteroDNA1_02437).
(3) 3-Dehydroquinate <=> 3-Dehydroshikimate. 3-Dehydroquinate <=> 3-Dehydroshikimate + H2O (R03084, EC 4.2.1.10). Catalysed by 3-dehydroquinate dehydratase II: aroQ (EnteroDNA1_02331).
(4) 3-Dehydroshikimate <=> Shikimate. Reaction R02413.
(5) Shikimate <=> Shikimate 3-phosphate. Reaction R02412.
(6) Shikimate 3-phosphate <=> 5-O-(1-Carboxyvinyl)-3-phosphoshikimate. Phosphoenolpyruvate + Shikimate 3-phosphate <=> Orthophosphate + 5-O-(1-Carboxyvinyl)-3-phosphoshikimate (R03460, EC 2.5.1.19). Catalysed by 3-phosphoshikimate 1-carboxyvinyltransferase: aroA (EnteroDNA1_04206).
(7) 5-O-(1-Carboxyvinyl)-3-phosphoshikimate <=> Chorismate. 5-O-(1-Carboxyvinyl)-3-phosphoshikimate <=> Chorismate + Orthophosphate (R01714, EC 4.2.3.5). Catalysed by chorismate synthase: aroC (EnteroDNA1_01515).

## Tryptophan biosynthesis, chorismate => tryptophan (module M00023, complete in this genome)
(1) Chorismate <=> Anthranilate. Chorismate + Ammonia <=> Anthranilate + Pyruvate + H2O (R00985, EC 4.1.3.27). Catalysed by anthranilate synthase component I: trpE (EnteroDNA1_00872); anthranilate synthase/phosphoribosyltransferase: trpGD (EnteroDNA1_00873). Alternatively: Chorismate + L-Glutamine <=> Anthranilate + Pyruvate + L-Glutamate (R00986, EC 4.1.3.27). Catalysed by anthranilate synthase component I: trpE; anthranilate synthase/phosphoribosyltransferase: trpGD.
(2) Anthranilate <=> N-(5-Phospho-D-ribosyl)anthranilate. N-(5-Phospho-D-ribosyl)anthranilate + Diphosphate <=> Anthranilate + 5-Phospho-alpha-D-ribose 1-diphosphate (R01073, EC 2.4.2.18). Catalysed by anthranilate synthase/phosphoribosyltransferase: trpGD.
(3) N-(5-Phospho-D-ribosyl)anthranilate <=> 1-(2-Carboxyphenylamino)-1-deoxy-D-ribulose 5-phosphate. Reaction R03509.
(4) 1-(2-Carboxyphenylamino)-1-deoxy-D-ribulose 5-phosphate <=> Indoleglycerol phosphate. Reaction R03508.
(5) Indoleglycerol phosphate <=> L-Tryptophan. L-Serine + Indoleglycerol phosphate <=> L-Tryptophan + D-Glyceraldehyde 3-phosphate + H2O (R02722, EC 4.2.1.20). Catalysed by tryptophan synthase alpha chain: trpA (EnteroDNA1_00876).

## Leucine biosynthesis, 2-oxoisovalerate => 2-oxoisocaproate (module M00432, complete in this genome)
(1) 3-Methyl-2-oxobutanoic acid + Acetyl-CoA <=> alpha-Isopropylmalate. alpha-Isopropylmalate + CoA <=> Acetyl-CoA + 3-Methyl-2-oxobutanoic acid + H2O (R01213, EC 2.3.3.13). Catalysed by 2-isopropylmalate synthase: leuA_1 (EnteroDNA1_01828), leuA_2 (EnteroDNA1_03478).
(2) alpha-Isopropylmalate <=> (2R,3S)-3-Isopropylmalate. alpha-Isopropylmalate <=> 2-Isopropylmaleate + H2O (R03968, EC 4.2.1.33). Catalysed by 3-isopropylmalate/(R)-2-methylmalate dehydratase large subunit: leuC (EnteroDNA1_03476); 3-isopropylmalate/(R)-2-methylmalate dehydratase small subunit: leuD1 (EnteroDNA1_03475). Then: (2R,3S)-3-Isopropylmalate <=> 2-Isopropylmaleate + H2O (R04001, EC 4.2.1.33). Catalysed by 3-isopropylmalate/(R)-2-methylmalate dehydratase large subunit: leuC; 3-isopropylmalate/(R)-2-methylmalate dehydratase small subunit: leuD1.
(3) (2R,3S)-3-Isopropylmalate => 4-Methyl-2-oxopentanoate. (2R,3S)-3-Isopropylmalate + NAD+ <=> (2S)-2-Isopropyl-3-oxosuccinate + NADH + H+ (R04426, EC 1.1.1.85). Catalysed by 3-isopropylmalate dehydrogenase: leuB (EnteroDNA1_03477). Then: 4-Methyl-2-oxopentanoate + CO2 <=> (2S)-2-Isopropyl-3-oxosuccinate (R01652). Non-enzymatic.

## Phenylalanine biosynthesis, chorismate => phenylpyruvate => phenylalanine (module M00024, complete in this genome)
(1) Chorismate <=> Prephenate (R01715, EC 5.4.99.5). Catalysed by chorismate mutase / prephenate dehydratase: pheA (EnteroDNA1_01719); chorismate mutase / prephenate dehydrogenase: tyrA (EnteroDNA1_01721).
(2) Prephenate <=> Phenylpyruvate. Prephenate <=> Phenylpyruvate + H2O + CO2 (R01373, EC 4.2.1.51). Catalysed by chorismate mutase / prephenate dehydratase: pheA.
(3) Phenylpyruvate <=> L-Phenylalanine. L-Phenylalanine + 2-Oxoglutarate <=> Phenylpyruvate + L-Glutamate (R00694, EC 2.6.1.1, 2.6.1.57, 2.6.1.9). Catalysed by aspartate aminotransferase: aspC (EnteroDNA1_04225); histidinol-phosphate aminotransferase: hisC; aromatic-amino-acid transaminase: tyrB (EnteroDNA1_03084).

## C10-C20 isoprenoid biosynthesis, bacteria (module M00364, complete in this genome)
(1) Dimethylallyl diphosphate + Isopentenyl diphosphate <=> Geranyl diphosphate. Dimethylallyl diphosphate + Isopentenyl diphosphate <=> Diphosphate + Geranyl diphosphate (R01658, EC 2.5.1.1). Catalysed by farnesyl diphosphate synthase: ispA (EnteroDNA1_03722).
(2) Geranyl diphosphate + Isopentenyl diphosphate <=> trans,trans-Farnesyl diphosphate. Geranyl diphosphate + Isopentenyl diphosphate <=> Diphosphate + trans,trans-Farnesyl diphosphate (R02003, EC 2.5.1.10). Catalysed by farnesyl diphosphate synthase: ispA.
(3) trans,trans-Farnesyl diphosphate + Isopentenyl diphosphate <=> Geranylgeranyl diphosphate. Reaction R02061.

## Lysine biosynthesis, DAP aminotransferase pathway, aspartate => lysine (module M00527, partly present)
(1) L-Aspartate <=> 4-Phospho-L-aspartate. Reaction R00480 (lysC, thrA), as in step 1 of module M00018.
(2) 4-Phospho-L-aspartate <=> L-Aspartate 4-semialdehyde. Reaction R02291 (asd), as in step 2 of module M00018.
(3) L-Aspartate 4-semialdehyde <=> (2S,4S)-4-Hydroxy-2,3,4,5-tetrahydrodipicolinate. L-Aspartate 4-semialdehyde + Pyruvate <=> (2S,4S)-4-Hydroxy-2,3,4,5-tetrahydrodipicolinate + H2O (R10147, EC 4.3.3.7). Catalysed by 4-hydroxy-tetrahydrodipicolinate synthase: dapA_1 (EnteroDNA1_01595), dapA_2 (EnteroDNA1_02181).
(4) (2S,4S)-4-Hydroxy-2,3,4,5-tetrahydrodipicolinate <=> 2,3,4,5-Tetrahydrodipicolinate. 2,3,4,5-Tetrahydrodipicolinate + NAD+ + H2O <=> (2S,4S)-4-Hydroxy-2,3,4,5-tetrahydrodipicolinate + NADH + H+ (R04198, EC 1.17.1.8). Catalysed by 4-hydroxy-tetrahydrodipicolinate reductase: dapB (EnteroDNA1_03445). Alternatively: 2,3,4,5-Tetrahydrodipicolinate + NADP+ + H2O <=> (2S,4S)-4-Hydroxy-2,3,4,5-tetrahydrodipicolinate + NADPH + H+ (R04199, EC 1.17.1.8). Catalysed by 4-hydroxy-tetrahydrodipicolinate reductase: dapB.
(5) 2,3,4,5-Tetrahydrodipicolinate <=> LL-2,6-Diaminoheptanedioate. Reaction R07613.
(6) LL-2,6-Diaminoheptanedioate <=> meso-2,6-Diaminoheptanedioate (R02735, EC 5.1.1.7). Catalysed by diaminopimelate epimerase: dapF (EnteroDNA1_02593).
(7) meso-2,6-Diaminoheptanedioate <=> L-Lysine. meso-2,6-Diaminoheptanedioate <=> L-Lysine + CO2 (R00451, EC 4.1.1.20). Catalysed by diaminopimelate decarboxylase: lysA (EnteroDNA1_01970).

## Riboflavin biosynthesis, plants and bacteria, GTP => riboflavin/FMN/FAD (module M00125, partly present)
(1) GTP <=> 2,5-Diamino-6-(5-phospho-D-ribosylamino)pyrimidin-4(3H)-one. GTP + 4 H2O <=> Formate + 2,5-Diamino-6-(5-phospho-D-ribosylamino)pyrimidin-4(3H)-one + 2 Orthophosphate (R00425, EC 3.5.4.25). Catalysed by GTP cyclohydrolase II: ribA (EnteroDNA1_00860).
(2) 2,5-Diamino-6-(5-phospho-D-ribosylamino)pyrimidin-4(3H)-one <=> 5-Amino-6-(5'-phosphoribosylamino)uracil. 2,5-Diamino-6-(5-phospho-D-ribosylamino)pyrimidin-4(3H)-one + H2O <=> 5-Amino-6-(5'-phosphoribosylamino)uracil + Ammonia (R03459, EC 3.5.4.26). Catalysed by diaminohydroxyphosphoribosylaminopyrimidine deaminase / 5-amino-6-(5-phosphoribosylamino)uracil reductase: ribD (EnteroDNA1_03716).
(3) 5-Amino-6-(5'-phosphoribosylamino)uracil <=> 5-Amino-6-(5'-phospho-D-ribitylamino)uracil. 5-Amino-6-(5'-phospho-D-ribitylamino)uracil + NADP+ <=> 5-Amino-6-(5'-phosphoribosylamino)uracil + NADPH + H+ (R03458, EC 1.1.1.193). Catalysed by diaminohydroxyphosphoribosylaminopyrimidine deaminase / 5-amino-6-(5-phosphoribosylamino)uracil reductase: ribD.
(4) 5-Amino-6-(5'-phospho-D-ribitylamino)uracil <=> 5-Amino-6-(1-D-ribitylamino)uracil. 5-Amino-6-(5'-phospho-D-ribitylamino)uracil + H2O <=> 5-Amino-6-(1-D-ribitylamino)uracil + Orthophosphate (R07280, EC 3.1.3.104). Catalysed by FMN hydrolase / 5-amino-6-(5-phospho-D-ribitylamino)uracil phosphatase: yigB (EnteroDNA1_02590).
(5) New starting compound: D-Ribulose 5-phosphate <=> L-3,4-Dihydroxybutan-2-one 4-phosphate. D-Ribulose 5-phosphate <=> L-3,4-Dihydroxybutan-2-one 4-phosphate + Formate (R07281, EC 4.1.99.12). Catalysed by 3,4-dihydroxy 2-butanone 4-phosphate synthase: ribB (EnteroDNA1_02118).
(6) 5-Amino-6-(1-D-ribitylamino)uracil + L-3,4-Dihydroxybutan-2-one 4-phosphate <=> 6,7-Dimethyl-8-(D-ribityl)lumazine. 5-Amino-6-(1-D-ribitylamino)uracil + L-3,4-Dihydroxybutan-2-one 4-phosphate <=> 6,7-Dimethyl-8-(D-ribityl)lumazine + 2 H2O + Orthophosphate (R04457, EC 2.5.1.78). Catalysed by 6,7-dimethyl-8-ribityllumazine synthase: ribE (EnteroDNA1_03717).
(7) 6,7-Dimethyl-8-(D-ribityl)lumazine <=> Riboflavin. 2 6,7-Dimethyl-8-(D-ribityl)lumazine <=> Riboflavin + 5-Amino-6-(1-D-ribitylamino)uracil (R00066, EC 2.5.1.9). Catalysed by riboflavin synthase: ribC (EnteroDNA1_00308).
(8) Riboflavin <=> FMN. Reaction R00549.
(9) FMN <=> FAD. Reaction R00161.

## Menaquinone biosynthesis, chorismate (+ polyprenyl-PP) => menaquinol (module M00116, partly present)
(1) Chorismate <=> Isochorismate (R01717, EC 5.4.4.2). Catalysed by menaquinone-specific isochorismate synthase: menF (EnteroDNA1_01452).
(2) Isochorismate <=> 2-Succinyl-5-enolpyruvyl-6-hydroxy-3-cyclohexene-1-carboxylate. Isochorismate + 2-Oxoglutarate <=> 2-Succinyl-5-enolpyruvyl-6-hydroxy-3-cyclohexene-1-carboxylate + CO2 (R08165, EC 2.2.1.9). Catalysed by 2-succinyl-5-enolpyruvyl-6-hydroxy-3-cyclohexene-1-carboxylate synthase: menD (EnteroDNA1_01451).
(3) 2-Succinyl-5-enolpyruvyl-6-hydroxy-3-cyclohexene-1-carboxylate <=> (1R,6R)-6-Hydroxy-2-succinylcyclohexa-2,4-diene-1-carboxylate. Reaction R08166.
(4) (1R,6R)-6-Hydroxy-2-succinylcyclohexa-2,4-diene-1-carboxylate <=> 2-Succinylbenzoate. 2-Succinylbenzoate + H2O <=> (1R,6R)-6-Hydroxy-2-succinylcyclohexa-2,4-diene-1-carboxylate (R04031, EC 4.2.1.113). Catalysed by o-succinylbenzoate synthase: menC (EnteroDNA1_01448).
(5) 2-Succinylbenzoate <=> 2-Succinylbenzoyl-CoA. ATP + 2-Succinylbenzoate + CoA <=> AMP + Diphosphate + 2-Succinylbenzoyl-CoA (R04030, EC 6.2.1.26). Catalysed by o-succinylbenzoate---CoA ligase: menE (EnteroDNA1_01447).
(6) 2-Succinylbenzoyl-CoA <=> 1,4-Dihydroxy-2-naphthoyl-CoA. 2-Succinylbenzoyl-CoA <=> 1,4-Dihydroxy-2-naphthoyl-CoA + H2O (R07263, EC 4.1.3.36). Catalysed by naphthoate synthase: menB (EnteroDNA1_01449).
(7) 1,4-Dihydroxy-2-naphthoyl-CoA <=> 1,4-Dihydroxy-2-naphthoate. 1,4-Dihydroxy-2-naphthoyl-CoA + H2O <=> 1,4-Dihydroxy-2-naphthoate + CoA (R07262, EC 3.1.2.28). Catalysed by 1,4-dihydroxy-2-naphthoyl-CoA hydrolase: ydiI (EnteroDNA1_00274).
(8) 1,4-Dihydroxy-2-naphthoate + all-trans-Polyprenyl diphosphate <=> Demethylmenaquinol. all-trans-Polyprenyl diphosphate + 1,4-Dihydroxy-2-naphthoate <=> Demethylmenaquinol + Diphosphate + CO2 (R10757, EC 2.5.1.74). Catalysed by 1,4-dihydroxy-2-naphthoate polyprenyltransferase: menA (EnteroDNA1_02667).
(9) Demethylmenaquinol <=> Menaquinol. Reaction R09736.

## Siroheme biosynthesis, glutamyl-tRNA => siroheme (module M00846, partly present)
(1) L-Glutamyl-tRNA(Glu) <=> (S)-4-Amino-5-oxopentanoate. Reaction R04109 (hemA), as in step 2 of module M00121.
(2) (S)-4-Amino-5-oxopentanoate <=> 5-Aminolevulinate. Reaction R02272.
(3) 5-Aminolevulinate <=> Porphobilinogen. Reaction R00036 (hemB), as in step 4 of module M00121.
(4) Porphobilinogen <=> Hydroxymethylbilane. Reaction R00084 (hemC), as in step 5 of module M00121.
(5) Hydroxymethylbilane <=> Uroporphyrinogen III. Reaction R03165 (hemD), as in step 6 of module M00121.
(6) Uroporphyrinogen III <=> Precorrin 2. 2 S-Adenosyl-L-methionine + Uroporphyrinogen III <=> 2 S-Adenosyl-L-homocysteine + Precorrin 2 (R03194, EC 2.1.1.107). Catalysed by uroporphyrin-III C-methyltransferase / precorrin-2 dehydrogenase / sirohydrochlorin ferrochelatase: cysG_1 (EnteroDNA1_01906), cysG_2 (EnteroDNA1_02430); uroporphyrin-III C-methyltransferase: hemX (EnteroDNA1_02598).
(7) Precorrin 2 <=> Sirohydrochlorin. Precorrin 2 + NAD+ <=> Sirohydrochlorin + NADH + H+ (R03947, EC 1.3.1.76). Catalysed by uroporphyrin-III C-methyltransferase / precorrin-2 dehydrogenase / sirohydrochlorin ferrochelatase: cysG_1, cysG_2.
(8) Sirohydrochlorin <=> Siroheme. Siroheme + 2 H+ <=> Fe2+ + Sirohydrochlorin (R02864, EC 4.99.1.4). Catalysed by uroporphyrin-III C-methyltransferase / precorrin-2 dehydrogenase / sirohydrochlorin ferrochelatase: cysG_1, cysG_2.

## Ornithine-ammonia cycle (module M00978, partly present)
(1) Ammonia <=> L-Glutamine. ATP + L-Glutamate + Ammonia <=> ADP + Orthophosphate + L-Glutamine (R00253, EC 6.3.1.2). Catalysed by glutamine synthetase: glnA (EnteroDNA1_02720).
(2) L-Glutamine <=> Carbamoyl phosphate. 2 ATP + L-Glutamine + HCO3- + H2O <=> 2 ADP + Orthophosphate + L-Glutamate + Carbamoyl phosphate (R00575, EC 6.3.5.5). Catalysed by carbamoyl-phosphate synthase large subunit: carB (EnteroDNA1_03447); carbamoyl-phosphate synthase small subunit: carA (EnteroDNA1_03446).
(3) Carbamoyl phosphate <=> L-Citrulline. Carbamoyl phosphate + L-Ornithine <=> Orthophosphate + L-Citrulline (R01398, EC 2.1.3.3). Catalysed by ornithine carbamoyltransferase: argF_1 (EnteroDNA1_03258), argF_2 (EnteroDNA1_03264).
(4) L-Citrulline <=> N-(L-Arginino)succinate. ATP + L-Citrulline + L-Aspartate <=> AMP + Diphosphate + N-(L-Arginino)succinate (R01954, EC 6.3.4.5). Catalysed by argininosuccinate synthase: argG (EnteroDNA1_02251).
(5) N-(L-Arginino)succinate <=> L-Arginine. N-(L-Arginino)succinate <=> Fumarate + L-Arginine (R01086, EC 4.3.2.1). Catalysed by argininosuccinate lyase: argH (EnteroDNA1_02648).
(6) L-Arginine <=> CO2 + Ammonia. Reaction R13308.

## Pantothenate biosynthesis, valine/L-aspartate => pantothenate (module M00119, partly present)
(1) L-Valine <=> 3-Methyl-2-oxobutanoic acid. Reaction R01214 (ilvE), as in step 5 of module M00019.
(2) 3-Methyl-2-oxobutanoic acid <=> 2-Dehydropantoate. 5,10-Methylenetetrahydrofolate + 3-Methyl-2-oxobutanoic acid + H2O <=> Tetrahydrofolate + 2-Dehydropantoate (R01226, EC 2.1.2.11). Catalysed by 3-methyl-2-oxobutanoate hydroxymethyltransferase: panB (EnteroDNA1_03536).
(3) 2-Dehydropantoate <=> (R)-Pantoate. Reaction R02472.
(4) New starting compound: L-Aspartate <=> beta-Alanine. L-Aspartate <=> beta-Alanine + CO2 (R00489, EC 4.1.1.11). Catalysed by aspartate 1-decarboxylase: panD (EnteroDNA1_03534).
(5) (R)-Pantoate + beta-Alanine <=> Pantothenate. ATP + (R)-Pantoate + beta-Alanine <=> AMP + Diphosphate + Pantothenate (R02473, EC 6.3.2.1). Catalysed by pantoate--beta-alanine ligase: panC (EnteroDNA1_03535).

## Aerobactin biosynthesis, lysine => aerobactin (module M00918, partly present)
(1) L-Lysine <=> N6-Hydroxy-L-lysine. L-Lysine + Oxygen + NADPH + H+ <=> N6-Hydroxy-L-lysine + NADP+ + H2O (R00448, EC 1.14.13.59). Catalysed by lysine N6-hydroxylase: iucD (EnteroDNA1_01235).
(2) N6-Hydroxy-L-lysine <=> N6-Acetyl-N6-hydroxy-L-lysine. Acetyl-CoA + N6-Hydroxy-L-lysine <=> CoA + N6-Acetyl-N6-hydroxy-L-lysine (R03168, EC 2.3.1.102). Catalysed by acetyl CoA:N6-hydroxylysine acetyl transferase: iucB (EnteroDNA1_01233).
(3) N6-Acetyl-N6-hydroxy-L-lysine + Citrate <=> N2-Citryl-N6-acetyl-N6-hydroxy-L-lysine. Reaction R10090.
(4) N2-Citryl-N6-acetyl-N6-hydroxy-L-lysine <=> Aerobactin. Reaction R10091.

## Further reactions
* Acetyl-CoA <=> Acetoacetyl-CoA. 2 Acetyl-CoA <=> CoA + Acetoacetyl-CoA (R00238, EC 2.3.1.9). Catalysed by acetyl-CoA C-acetyltransferase: thlA_1 (EnteroDNA1_00257), thlA_2 (EnteroDNA1_01976).
* trans-Anhydromevalonate 5-phosphate <=> Isopentenyl phosphate. trans-Anhydromevalonate 5-phosphate <=> Isopentenyl phosphate + CO2 (R12895, EC 4.1.1.126). Catalysed by flavin prenyltransferase: ubiX.
* 2-Phosphoglycolate <=> Glycolate. 2-Phosphoglycolate + H2O <=> Glycolate + Orthophosphate (R01334, EC 3.1.3.18). Catalysed by phosphoglycolate phosphatase: gph (EnteroDNA1_02433).
* Hydrogen peroxide <=> Oxygen. 2 Hydrogen peroxide <=> Oxygen + 2 H2O (R00009, EC 1.11.1.6). Catalysed by catalase: katE (EnteroDNA1_00231).
* Glycine <=> L-Serine. 5,10-Methylenetetrahydrofolate + Glycine + H2O <=> Tetrahydrofolate + L-Serine (R00945, EC 2.1.2.1). Catalysed by glycine hydroxymethyltransferase: glyA (EnteroDNA1_01673).
* Hydroxypyruvate <=> D-Glycerate. D-Glycerate + NAD+ <=> Hydroxypyruvate + NADH + H+ (R01388, EC 1.1.1.81). Catalysed by glyoxylate/hydroxypyruvate/2-ketogluconate reductase: ghrB (EnteroDNA1_02952); glyoxylate/hydroxypyruvate reductase: ghrA (EnteroDNA1_00072).
* Hydroxypyruvate <=> D-Glycerate. D-Glycerate + NADP+ <=> Hydroxypyruvate + NADPH + H+ (R01392, EC 1.1.1.79, 1.1.1.81). Catalysed by glyoxylate/hydroxypyruvate/2-ketogluconate reductase: ghrB; glyoxylate/hydroxypyruvate reductase: ghrA.
* Glycine <=> Ammonia. Glycine + Tetrahydrofolate + NAD+ <=> 5,10-Methylenetetrahydrofolate + Ammonia + CO2 + NADH + H+ (R01221, EC 1.4.1.27). Catalysed by dihydrolipoyl dehydrogenase: lpdA (EnteroDNA1_03518); glycine cleavage system T protein (aminomethyltransferase): gcvT (EnteroDNA1_02011); glycine cleavage system H protein: gcvH (EnteroDNA1_02010).
* D-Mannose 6-phosphate <=> D-Mannose 1-phosphate (R01818, EC 5.4.2.8). Catalysed by phosphomannomutase: algC (EnteroDNA1_01302).
* D-Mannose 1-phosphate <=> GDP-mannose. GTP + D-Mannose 1-phosphate <=> Diphosphate + GDP-mannose (R00885, EC 2.7.7.13). Catalysed by mannose-1-phosphate guanylyltransferase: manC1 (EnteroDNA1_01303).
* Indoleglycerol phosphate <=> Indole. Indoleglycerol phosphate <=> Indole + D-Glyceraldehyde 3-phosphate (R02340, EC 4.2.1.20). Catalysed by tryptophan synthase alpha chain: trpA.
* L-Methionine <=> S-Adenosyl-L-methionine. Orthophosphate + Diphosphate + S-Adenosyl-L-methionine <=> ATP + L-Methionine + H2O (R00177, EC 2.5.1.6). Catalysed by S-adenosylmethionine synthetase: metK (EnteroDNA1_02032).
* 2-Polyprenylphenol <=> 2-Polyprenyl-6-hydroxyphenol. 2-Polyprenylphenol + Prephenate + Acceptor <=> 2-Polyprenyl-6-hydroxyphenol + Phenylpyruvate + CO2 + Reduced acceptor (R13439, EC 1.97.1.15). Catalysed by 2-(all-trans-polyprenyl)phenol 6-hydroxylase (prephenate) UbiU: yhbU_3 (EnteroDNA1_02236).
* 5-Methoxy-2-methyl-3-(all-trans-polyprenyl)benzene-1,4-diol <=> 3-Demethylubiquinol. 5-Methoxy-2-methyl-3-(all-trans-polyprenyl)benzene-1,4-diol + Prephenate + Acceptor <=> 3-Demethylubiquinol + Phenylpyruvate + CO2 + Reduced acceptor (R13441, EC 1.97.1.15). Catalysed by 2-(all-trans-polyprenyl)phenol 6-hydroxylase (prephenate) UbiU: yhbU_3.
* L-Serine <=> O-Acetyl-L-serine. L-Serine + Acetyl-CoA <=> O-Acetyl-L-serine + CoA (R00586, EC 2.3.1.30). Catalysed by serine O-acetyltransferase: cysE_2 (EnteroDNA1_02911).
* dTDP-glucose <=> dTDP-4-oxo-6-deoxy-D-glucose. dTDP-glucose <=> dTDP-4-oxo-6-deoxy-D-glucose + H2O (R06513, EC 4.2.1.46). Catalysed by dTDP-glucose 4,6-dehydratase: rfbB (EnteroDNA1_01294).
* Prephenate <=> L-Arogenate. Oxaloacetate + L-Arogenate <=> L-Aspartate + Prephenate (R01731, EC 2.6.1.57). Catalysed by aromatic-amino-acid transaminase: tyrB.
* L-Arogenate <=> L-Phenylalanine. L-Arogenate <=> L-Phenylalanine + H2O + CO2 (R00691, EC 4.2.1.51). Catalysed by chorismate mutase / prephenate dehydratase: pheA.
* L-Glutamate + L-Cysteine => gamma-L-Glutamyl-L-cysteine. ATP + L-Glutamate + L-Cysteine <=> ADP + Orthophosphate + gamma-L-Glutamyl-L-cysteine (R00894, EC 6.3.2.2). Catalysed by glutamate---cysteine ligase: gshA (EnteroDNA1_01831).
